JB_bin_3_pep (JianfengLiu1/Biohydrogen_GEMs_iMeta): Arginine and proline metabolism
Organism: an organism or community that the file does not name
16 reactions and 14 genes.
The model file names no subsystems; reactions are grouped by the subsystem or pathway that their identifiers have in BiGG, VMH, KEGG or MetaCyc, so a group may be only a fragment of its pathway.

reaction | equation | compartment | EC | gene rule | PMID
Acetylornithine transaminase | N2-Acetyl-L-ornithine + 2-Oxoglutarate <-> N-Acetyl-L-glutamate 5-semialdehyde + L-Glutamate | cytosol | 2.6.1.11 | JB_bin_3_GM000799 | -
N-acetyl-g-glutamyl-phosphate reductase | N-Acetyl-L-glutamate 5-semialdehyde + NADP+ + Phosphate <-> N-Acetyl-L-glutamyl 5-phosphate + H+ + NADPH | cytosol | 1.2.1.38 | JB_bin_3_GM000299 | -
N-acetylglutamate synthase | Acetyl-CoA + L-Glutamate -> N-Acetyl-L-glutamate + CoA + H+ | cytosol | 2.3.1.1 | JB_bin_3_GM000301 | -
Acetylglutamate kinase | N-Acetyl-L-glutamate + ATP -> N-Acetyl-L-glutamyl 5-phosphate + ADP | cytosol | 2.7.2.8 | JB_bin_3_GM000797 | -
Glutamate 5-kinase | ATP + L-Glutamate -> ADP + L-Glutamate 5-phosphate | cytosol | 2.7.2.11 | JB_bin_3_GM000894 | -
Glutamate-5-semialdehyde dehydrogenase | L-Glutamate 5-phosphate + H+ + NADPH -> L-Glutamate 5-semialdehyde + NADP+ + Phosphate | cytosol | 1.2.1.41 | JB_bin_3_GM000895 | -
L-glutamate 5-semialdehyde dehydratase (spontaneous) | L-Glutamate 5-semialdehyde -> 1-Pyrroline-5-carboxylate + H2O + H+ | cytosol | - | none (spontaneous) | -
Pyrroline-5-carboxylate reductase | 1-Pyrroline-5-carboxylate + 2 H+ + NADPH -> NADP+ + L-Proline | cytosol | 1.5.1.2 | JB_bin_3_GM001946 | -
Pyrroline-5-carboxylate reductase(nadh) | 1-Pyrroline-5-carboxylate + 2 H+ + NADH -> NAD+ + L-Proline | cytosol | 1.5.1.2, 1.5.99.8 | JB_bin_3_GM001946 | -
Carbamoyl-phosphate synthase (glutamine-hydrolysing) | 2 ATP + L-Glutamine + H2O + Bicarbonate -> 2 ADP + Carbamoyl phosphate + L-Glutamate + 2 H+ + Phosphate | cytosol | 6.3.5.5 | JB_bin_3_GM001140 or JB_bin_3_GM001381 or (JB_bin_3_GM001139 and JB_bin_3_GM001140) or (JB_bin_3_GM001139 and JB_bin_3_GM001381) | -
Ornithine carbamoyltransferase | Carbamoyl phosphate + Ornithine <-> L-Citrulline + H+ + Phosphate | cytosol | 2.1.3.3 | JB_bin_3_GM000800 | -
Argininosuccinate synthase | L-Aspartate + ATP + L-Citrulline -> AMP + N(omega)-(L-Arginino)succinate + H+ + Diphosphate | cytosol | 6.3.4.5 | JB_bin_3_GM000297 | -
Argininosuccinate lyase | N(omega)-(L-Arginino)succinate <-> L-Arginine + Fumarate | cytosol | 4.3.2.1 | JB_bin_3_GM000298 | -
Arginine decarboxylase | L-Arginine + H+ -> Agmatine + CO2 | cytosol | 4.1.1.19 | JB_bin_3_GM000871 | -
Agmatinase | Agmatine + H2O -> Putrescine + Urea | cytosol | 3.5.3.11 | - | -
Ornithine Decarboxylase | H+ + Ornithine -> CO2 + Putrescine | cytosol | 4.1.1.17 | JB_bin_3_GM000871 | -

Genes: JB_bin_3_GM000797, JB_bin_3_GM000301, JB_bin_3_GM000799, JB_bin_3_GM000299, JB_bin_3_GM000871, JB_bin_3_GM000298, JB_bin_3_GM000297, JB_bin_3_GM001140, JB_bin_3_GM001381, JB_bin_3_GM001139, JB_bin_3_GM000895, JB_bin_3_GM000894, JB_bin_3_GM000800, JB_bin_3_GM001946